blankName (saracardoso/Metabolic_Models): Blood group biosynthesis
Organism: Homo sapiens
49 reactions and 16 genes.

reaction | equation | compartment | EC | gene rule | PMID
MAR08275 | LacCer pool + UDP-N-acetylglucosamine => H+ + lc3Cer + UDP | Golgi apparatus | 2.4.1.206 | B3GNT5 | - Closed in the default model.
MAR08276 | lc3Cer + UDP-galactose => H+ + lc4Cer + UDP | Golgi apparatus | 2.4.1.- | B3GALT5 | - Closed in the default model.
MAR08262 | GDP-L-fucose + lc4Cer => GDP + H+ + type I H glycolipid | Golgi apparatus | 2.4.1.69 | FUT1 or FUT2 | - Closed in the default model.
MAR08263 | type I H glycolipid + UDP-N-acetyl-D-galactosamine => H+ + type I A glycolipid + UDP | Golgi apparatus | - | ABO | - Closed in the default model.
MAR08264 | GDP-L-fucose + type I A glycolipid => fucacgalfucgalacglcgalgluside heparan sulfate + GDP + H+ | Golgi apparatus | 2.4.1.65 | FUT5 or FUT6 or FUT3 | - Closed in the default model.
MAR08267 | type I H glycolipid + UDP-galactose => H+ + type I B glycolipid + UDP | Golgi apparatus | 2.4.1.40 | ABO | - Closed in the default model.
MAR08268 | GDP-L-fucose + type I B glycolipid => fucgalfucgalacglcgalgluside heparan sulfate + GDP + H+ | Golgi apparatus | 2.4.1.65 | FUT5 or FUT6 or FUT3 | - Closed in the default model.
MAR08271 | GDP-L-fucose + type I H glycolipid => GDP + glycolipid + H+ | Golgi apparatus | 2.4.1.65 | FUT5 or FUT6 or FUT3 | - Closed in the default model.
MAR01118: Fucosyltransferase 3 (Galactoside 3 (4)-L-Fucosyltransferase, Lewis Blood Group Included) 1 | GDP-L-fucose + type I H glycolipid => GDP + H+ + Leb Glycolipid | Golgi apparatus | 2.4.1.65 | FUT3 | 12424536, 12493760, 1977660 Closed in the default model.
MAR08318 | CMP-N-acetylneuraminate + lc4Cer => acngalacglcgalgluside heparan sulfate + CMP + H+ | Golgi apparatus | 2.4.99.6 | ST3GAL4 or ST3GAL3 | - Closed in the default model.
MAR08319 | acngalacglcgalgluside heparan sulfate + GDP-L-fucose => GDP + H+ + IV3Neu5Ac,III4Fuc-Lc4Cer | Golgi apparatus | - | FUT3 | - Closed in the default model.
MAR08277 | lc3Cer + UDP-galactose => H+ + lactoneotetraosylceramide + UDP | Golgi apparatus | 2.4.1.- | B3GNT3 | - Closed in the default model.
MAR08278 | lactoneotetraosylceramide + UDP-N-acetylglucosamine => H+ + nLc5Cer + UDP | Golgi apparatus | 2.4.1.- | B3GNT2 | - Closed in the default model.
MAR08279 | nLc5Cer [Golgi apparatus] + UDP-galactose [Golgi apparatus] => H+ [Golgi apparatus] + nLc6Cer [cytosol] + UDP [Golgi apparatus] | several | 2.4.1.- | B3GNT3 | - Closed in the default model.
MAR00081: UDP-GlcNac:Betagal Beta-1, 3-N-Acetylglucosaminyltransferase 3, Golgi Apparatus | nLc5Cer + UDP-galactose => H+ + nLc6Cer + UDP | Golgi apparatus | - | B3GNT3 | 10072769 Closed in the default model.
MAR08291 | GDP-L-fucose + nLc6Cer => GDP + H+ + VI2Fuc-nLc6 | Golgi apparatus | 2.4.1.69 | FUT1 or FUT2 | - Closed in the default model.
MAR08292 | UDP-N-acetyl-D-galactosamine + VI2Fuc-nLc6 => acgalfucgalacglcgal14acglcgalgluside heparan sulfate + H+ + UDP | Golgi apparatus | 2.4.1.40 | ABO | - Closed in the default model.
MAR08293 | acgalfucgalacglcgal14acglcgalgluside heparan sulfate + UDP-galactose => galacgalfucgalacglcgal14acglcgalgluside heparan sulfate + H+ + UDP | Golgi apparatus | 2.4.1.- | B3GNT3 | - Closed in the default model.
MAR08294 | galacgalfucgalacglcgal14acglcgalgluside heparan sulfate + GDP-L-fucose => fucgalacgalfucgalacglcgal14acglcgalgluside heparan sulfate + GDP + H+ | Golgi apparatus | 2.4.1.69 | FUT1 or FUT2 | - Closed in the default model.
MAR08295 | fucgalacgalfucgalacglcgal14acglcgalgluside heparan sulfate + UDP-N-acetyl-D-galactosamine => H+ + type IIIAb + UDP | Golgi apparatus | 2.4.1.40 | ABO | - Closed in the default model.
MAR08298 | UDP-galactose + VI2Fuc-nLc6 => galfucgalacglcgal14acglcgalgluside heparan sulfate + H+ + UDP | Golgi apparatus | 2.4.1.40 | ABO | - Closed in the default model.
MAR08330 | GDP-L-fucose + VI2Fuc-nLc6 => fucfucgalacglcgal14acglcgalgluside heparan sulfate + GDP + H+ | Golgi apparatus | 2.4.1.- | FUT9 | - Closed in the default model.
MAR08331 | fucfucgalacglcgal14acglcgalgluside heparan sulfate + GDP-L-fucose => fucfucfucgalacglcgal14acglcgalgluside heparan sulfate + GDP + H+ | Golgi apparatus | 2.4.1.- | FUT9 | - Closed in the default model.
MAR08305 | nLc6Cer + UDP-N-acetylglucosamine => H+ + nLc7Cer + UDP | Golgi apparatus | - | B3GNT2 | - Closed in the default model.
MAR08306 | nLc7Cer + UDP-galactose => H+ + nLc8Cer + UDP | Golgi apparatus | 2.4.1.- | B3GNT3 | - Closed in the default model.
MAR08307 | GDP-L-fucose + nLc8Cer => fucgalacglc13galacglcgal14acglcgalgluside heparan sulfate + GDP + H+ | Golgi apparatus | 2.4.1.- | FUT9 | - Closed in the default model.
MAR08308 | fucgalacglc13galacglcgal14acglcgalgluside heparan sulfate + GDP-L-fucose => fucfucgalacglc13galacglcgal14acglcgalgluside heparan sulfate + GDP + H+ | Golgi apparatus | 2.4.1.- | FUT9 | - Closed in the default model.
MAR08309 | fucfucgalacglc13galacglcgal14acglcgalgluside heparan sulfate + GDP-L-fucose => fucfucfucgalacglc13galacglcgal14acglcgalgluside heparan sulfate + GDP + H+ | Golgi apparatus | 2.4.1.- | FUT9 | - Closed in the default model.
MAR08316 | nLc6Cer + UDP-N-acetylglucosamine => G00077 + H+ + UDP | Golgi apparatus | 2.4.1.150 | GCNT2 | - Closed in the default model.
MAR08317 | G00077 [Golgi apparatus] + UDP-galactose [Golgi apparatus] => H+ [cytosol] + iso-nLc8Cer [cytosol] + UDP [Golgi apparatus] | several | 2.4.1.- | B3GNT3 | - Closed in the default model.
MAR00082: UDP-GlcNac:Betagal Beta-1, 3-N-Acetylglucosaminyltransferase 3, Golgi Apparatus | G00077 + UDP-galactose => H+ + UDP + I-Antigen | Golgi apparatus | - | B3GNT3 | 10072769 Closed in the default model.
MAR01083: Galactoside 2-Alpha-L-Fucosyltransferase 1 | 2 GDP-L-fucose + I-Antigen => fucfucgalacglcgalacglcgal14acglcgalgluside heparan sulfate + 2 GDP + 2 H+ | Golgi apparatus | 2.4.1.69 | FUT1 | 2118655 Closed in the default model.
MAR08302 | fucfucgalacglcgalacglcgal14acglcgalgluside heparan sulfate + 2 UDP-galactose => galgalfucfucgalacglcgalacglcgal14acglcgalgluside heparan sulfate + 2 H+ + 2 UDP | Golgi apparatus | 2.4.1.40 | ABO | - Closed in the default model.
MAR08332 | GDP-L-fucose + nLc6Cer => GDP + H+ + V3Fuc-nLc6Cer | Golgi apparatus | 2.4.1.- | FUT9 | - Closed in the default model.
MAR08333 | GDP-L-fucose + V3Fuc-nLc6Cer => fucfuc132galacglcgal14acglcgalgluside heparan sulfate + GDP + H+ | Golgi apparatus | 2.4.1.- | FUT9 | - Closed in the default model.
MAR08334 | GDP-L-fucose + nLc6Cer => GDP + H+ + III3Fuc-nLc6Cer | Golgi apparatus | 2.4.1.- | FUT9 | - Closed in the default model.
MAR08337 | CMP-N-acetylneuraminate + nLc6Cer => CMP + H+ + VI3NeuAc-nLc6Cer | Golgi apparatus | 2.4.99.10 | ST3GAL6 | - Closed in the default model.
MAR08280 | GDP-L-fucose + lactoneotetraosylceramide => GDP + H+ + type II H glycolipid | Golgi apparatus | 2.4.1.69 | FUT1 or FUT2 | - Closed in the default model.
MAR08281 | type II H glycolipid + UDP-galactose => galfuc12gal14acglcgalgluside heparan sulfate + H+ + UDP | Golgi apparatus | 2.4.1.40 | ABO | - Closed in the default model.
MAR08284 | type II H glycolipid + UDP-N-acetyl-D-galactosamine => acgalfuc12gal14acglcgalgluside heparan sulfate + H+ + UDP | Golgi apparatus | 2.4.1.40 | ABO | - Closed in the default model.
MAR08285 | acgalfuc12gal14acglcgalgluside heparan sulfate + UDP-galactose => galacgalfuc12gal14acglcgalgluside heparan sulfate + H+ + UDP | Golgi apparatus | 2.4.1.- | B3GNT3 | - Closed in the default model.
MAR08286 | galacgalfuc12gal14acglcgalgluside heparan sulfate + GDP-L-fucose => GDP + H+ + type III H glycolipid | Golgi apparatus | 2.4.1.69 | FUT1 or FUT2 | - Closed in the default model.
MAR08288 | type III H glycolipid + UDP-N-acetyl-D-galactosamine => H+ + type III A glycolipid + UDP | Golgi apparatus | 2.4.1.40 | ABO | - Closed in the default model.
MAR08287 | GDP-L-fucose + type II H glycolipid => GDP + glycolipid + H+ | Golgi apparatus | 2.4.1.- | FUT9 | - Closed in the default model.
MAR01141: Alpha- (1, 3)-Fucosyltransferase | GDP-L-fucose + type II H glycolipid => GDP + H+ + Ley Glycolipid | Golgi apparatus | 2.4.1.152 | FUT9 | 10386598 Closed in the default model.
MAR08322 | GDP-L-fucose + lactoneotetraosylceramide => GDP + H+ + lacto-N-fucopentaosyl-III-ceramide | Golgi apparatus | 2.4.1.- | FUT9 | - Closed in the default model.
MAR08325 | CMP-N-acetylneuraminate + lactoneotetraosylceramide => CMP + H+ + sialyl-3-paragloboside | Golgi apparatus | 2.4.99.10 | ST3GAL6 | - Closed in the default model.
MAR08326 | GDP-L-fucose + sialyl-3-paragloboside => GDP + H+ + IV3NeuAc,III3Fuc-nLc4Cer | Golgi apparatus | 2.4.1.- | FUT9 | - Closed in the default model.
MAR08327 | CMP-N-acetylneuraminate + sialyl-3-paragloboside => 3,8-LD1 + CMP + H+ | Golgi apparatus | 2.4.99.- | ST8SIA5 | - Closed in the default model.

Genes: FUT1, FUT2, ABO, FUT5, FUT6, FUT3, B3GNT5, B3GALT5, B3GNT3, B3GNT2, FUT9, GCNT2, ST3GAL4, ST3GAL3, ST3GAL6, ST8SIA5